Terpenoid backbone biosynthesis in Paenibacillus sp. JDR-2
Subsystem of KBase model GCF_000023585.1, a genome-scale metabolic model of Paenibacillus sp. JDR-2. It holds 13 reactions and 10 genes.
The model file names no subsystems; reactions are grouped by the subsystem or pathway that their identifiers have in BiGG, VMH, KEGG or MetaCyc, so a group may be only a fragment of its pathway.

reaction | equation | compartment | EC | gene rule | PMID
rxn04996_c0: dimethyallyl diphosphate:NADP+ oxidoreductase | NADPH + H+ + 1-Hydroxy-2-methyl-2-butenyl 4-diphosphate => H2O + NADP + DMAPP | cytosol | 1.17.1.2 | PJDR2_RS24050 | -
rxn00830_c0: Isopentenyl-diphosphate delta3-delta2-isomerase | Isopentenyldiphosphate <=> DMAPP | cytosol | 5.3.3.2 | PJDR2_RS22480 | -
rxn01213_c0: Dimethylallyl-diphosphate:isopentenyl-diphosphate | Isopentenyldiphosphate + DMAPP => PPi + H+ + Geranyldiphosphate | cytosol | 2.5.1.1 | PJDR2_RS11765 | -
rxn01466_c0: Geranyl-diphosphate:isopentenyl-diphosphate geranyltrans-transferase | Isopentenyldiphosphate + Geranyldiphosphate => PPi + H+ + Farnesyldiphosphate | cytosol | 2.5.1.10 | PJDR2_RS11765 | -
rxn01486_c0: trans,trans-Farnesyl-diphosphate:isopentenyl-diphosphate farnesyltranstransferase | Isopentenyldiphosphate + Farnesyldiphosphate => PPi + H+ + Geranylgeranyl diphosphate | cytosol | 2.5.1.29 | PJDR2_RS12255 or PJDR2_RS12230 | -
rxn09345_c0: Undecaprenyl diphosphate synthase | 8 Isopentenyldiphosphate + Farnesyldiphosphate <=> 8 PPi + 8 H+ + Bactoprenyl diphosphate | cytosol | 2.5.1.31 | PJDR2_RS17235 | -
rxn03958_c0: 1-Deoxy-D-xylulose-5-phosphate isomeroreductase | NADP + 2-C-methyl-D-erythritol4-phosphate <=> NADPH + H+ + 1-deoxy-D-xylulose5-phosphate | cytosol | 1.1.1.267 | PJDR2_RS17225 | -
rxn08352_c0: 1-hydroxy-2-methyl-2-(E)-butenyl 4-diphosphate reductase (dmpp) | NADH + H+ + 1-Hydroxy-2-methyl-2-butenyl 4-diphosphate => H2O + NAD + DMAPP | cytosol | 1.17.1.2 | PJDR2_RS24050 | -
rxn08756_c0: isopentenyl-diphosphate:NAD+ oxidoreductase | NADH + H+ + 1-Hydroxy-2-methyl-2-butenyl 4-diphosphate => H2O + NAD + Isopentenyldiphosphate | cytosol | 1.17.1.2 | PJDR2_RS24050 | -
rxn03907_c0: CTP: 2-C-Methyl-D-erythritol 4-phosphate cytidylyltransferase | CTP + 2-C-methyl-D-erythritol4-phosphate <=> PPi + 4--cytidine5-diphospho-2-C-methyl-D-erythritol | cytosol | 2.7.7.60 | PJDR2_RS28705 | -
rxn03908_c0: ATP:4-(Cytidine 5'-diphospho)-2-C-methyl-D-erythritol 2-phosphotransferase | ATP + 4--cytidine5-diphospho-2-C-methyl-D-erythritol <=> ADP + H+ + 2-phospho-4--cytidine5-diphospho-2-C-methyl-D-erythritol | cytosol | 2.7.1.148 | PJDR2_RS00175 | -
rxn03910_c0: 2-Phospho-4-(cytidine 5'-diphospho)-2-C-methyl-D-erythritol CMP-lyase (cyclizing) | 2-phospho-4--cytidine5-diphospho-2-C-methyl-D-erythritol <=> CMP + 2-C-methyl-D-erythritol2-4-cyclodiphosphate | cytosol | 4.6.1.12 | PJDR2_RS28700 | -
rxn04113_c0: isopentenyl-diphosphate:NAD(P)+ oxidoreductase | NADPH + H+ + 1-Hydroxy-2-methyl-2-butenyl 4-diphosphate => H2O + NADP + Isopentenyldiphosphate | cytosol | 1.17.1.2 | PJDR2_RS24050 | -

Genes: PJDR2_RS24050, PJDR2_RS12255, PJDR2_RS12230, PJDR2_RS17225, PJDR2_RS22480, PJDR2_RS28700, PJDR2_RS00175, PJDR2_RS28705, PJDR2_RS11765, PJDR2_RS17235